1263072.0 (lanl/friendlyNets): Ubiquinone and other terpenoid-quinone biosynthesis
Organism: Dialister invisus CAG:218
11 reactions and 2 genes.
The model file names no subsystems; reactions are grouped by the subsystem or pathway that their identifiers have in BiGG, VMH, KEGG or MetaCyc, so a group may be only a fragment of its pathway.

1. L-Tyrosine:2-oxoglutarate aminotransferase (rxn00527_c0), EC 2.6.1.1, 2.6.1.5, 2.6.1.57
   2-Oxoglutarate + L-Tyrosine <=> p-hydroxyphenylpyruvate + L-Glutamate  (cytosol)
   Genes: CCZ52820.1 or CCZ52820.1 or CCZ54900.1 or CCZ52820.1

2. chorismate pyruvate-lyase (4-hydroxybenzoate-forming) (rxn00966_c0), EC 4.1.3.40
   Chorismate => 4-Hydroxybenzoate + Pyruvate  (cytosol)

3. all-trans-octaprenyl-diphosphate:4-hydroxybenzoate 3-octaprenyltransferase (rxn03893_c0), EC 2.5.1.-, 2.5.1.39
   4-Hydroxybenzoate + Farnesylfarnesylgeraniol => 3-Octaprenyl-4-hydroxybenzoate + PPi + H+  (cytosol)

4. Chorismate hydroxymutase (rxn01258_c0), EC 5.4.4.2, 5.4.99.6
   Chorismate => Isochorismate  (cytosol)

5. 2-succinyl-5-enolpyruvyl-6-hydroxy-3-cyclohexene-1-carboxylate synthase (rxn11702_c0), EC 2.2.1.9
   Isochorismate + 2-Oxoglutarate + H+ => CO2 + 2-Succinyl-5-enolpyruvyl-6-hydroxy-3-cyclohexene-1-carboxylate  (cytosol)

6. 2-succinyl-6-hydroxy-2,4-cyclohexadiene-1-carboxylate synthase (rxn11703_c0), EC 4.2.99.20
   2-Succinyl-5-enolpyruvyl-6-hydroxy-3-cyclohexene-1-carboxylate => SHCHC + Pyruvate  (cytosol)

7. (1R,6R)-6-hydroxy-2-succinylcyclohexa-2,4-diene-1-carboxylate hydrolyase (2-succinylbenzoate-forming) (rxn02832_c0), EC 4.2.1.113
   SHCHC => H2O + Succinylbenzoate  (cytosol)

8. O-Succinylbenzoate:CoA ligase (AMP-forming) (rxn02831_c0), EC 6.2.1.26
   Succinylbenzoate + ATP + CoA => PPi + AMP + H+ + Succinylbenzoyl-CoA  (cytosol)

9. rxn03396 (rxn03396_c0), EC 1.14.13.-
   2-Octaprenyl-6-methoxyphenol + NADPH + O2 => H2O + NADP + H+ + 2-Octaprenyl-6-methoxy-1,4-benzoquinone  (cytosol)

10. rxn03397_c0, EC 2.1.1.201
   2-Octaprenyl-6-methoxy-1,4-benzoquinone + S-Adenosyl-L-methionine => 2-Octaprenyl-3-methyl-6-methoxy-1,4-benzoquinone + S-Adenosyl-homocysteine + H+  (cytosol)

11. 2-Octaprenyl-3-methyl-6-methoxy-1,4-benzoquinone ,NADPH2:oxygen oxidoreductase (rxn04139_c0), EC 1.14.13.-
   NADPH + O2 + H+ + 2-Octaprenyl-3-methyl-6-methoxy-1,4-benzoquinone => 2-Octaprenyl-3-methyl-5-hydroxy-6-methoxy-1,4-benzoquinone + H2O + NADP  (cytosol)